A KEGG organism pathway
Organism: Kitasatospora sp. CMC57 (Prokaryotes > Bacteria > Actinomycetota > Kitasatospora)
Projected from a reference pathway through KEGG orthologs, so not all of it need apply to this organism.
Only part of this genome's gene assignments is listed here.

Reactions:
  Glycine => Ammonia. Glycine + Tetrahydrofolate + NAD+ <=> 5,10-Methylenetetrahydrofolate + Ammonia + CO2 + NADH + H+ (R01221, EC 1.4.1.27). Catalysed by glycine cleavage system P protein (glycine dehydrogenase): gcvP (KCMC57_up55790); dihydrolipoyl dehydrogenase: lpdA_1 (KCMC57_up06410), lpdA_2 (KCMC57_up48010); glycine cleavage system T protein (aminomethyltransferase): gcvT (KCMC57_up23330); glycine cleavage system H protein: gcvH (KCMC57_up23340).
  Citrate <=> cis-Aconitate. Citrate <=> cis-Aconitate + H2O (R01325, EC 4.2.1.3). Catalysed by aconitate hydratase A / 2-methylisocitrate dehydratase: acnA (KCMC57_up43950).
  cis-Aconitate <=> Isocitrate. Isocitrate <=> cis-Aconitate + H2O (R01900, EC 4.2.1.3). Catalysed by aconitate hydratase A / 2-methylisocitrate dehydratase: acnA.
  (S)-Malate <=> Glyoxylate. (S)-Malate + CoA <=> Acetyl-CoA + H2O + Glyoxylate (R00472, EC 2.3.3.9). Catalysed by malate synthase: aceB (KCMC57_up11820).
  Glyoxylate => 2-Hydroxy-3-oxopropanoate. 2 Glyoxylate <=> 2-Hydroxy-3-oxopropanoate + CO2 (R00013, EC 4.1.1.47). Catalysed by tartronate-semialdehyde synthase: gcl (KCMC57_up45770).
  L-Glutamate => L-Glutamine. ATP + L-Glutamate + Ammonia <=> ADP + Orthophosphate + L-Glutamine (R00253, EC 6.3.1.2). Catalysed by glutamine synthetase: glnA_2 (KCMC57_up47830).
  N-Formylderivatives => Formate. 10-Formyltetrahydrofolate + H2O <=> Formate + Tetrahydrofolate (R00944, EC 3.5.1.10). Catalysed by formyltetrahydrofolate deformylase: purU (KCMC57_up28500).

This pathway is Glyoxylate and dicarboxylate metabolism - Kitasatospora sp. CMC57.
KEGG pathway kic00630
Class: Metabolism > Carbohydrate metabolism

Modules complete in this genome:
  Glycine cleavage system (M00621)
